Nucleotide Salvage Pathway in an organism or community that the file does not name
Subsystem of SRR9206479.asm1 (Gibbons-Lab/2021_microbiome_course_data), a genome-scale metabolic model of an organism or community that the file does not name. It holds 102 reactions and 45 genes.
The model file names no subsystems; reactions are grouped by the subsystem or pathway that their identifiers have in BiGG, VMH, KEGG or MetaCyc, so a group may be only a fragment of its pathway.

1. 3'-nucleotidase (UMP) (periplasm), EC 3.1.3.6
   3 UMP + H2O -> Phosphate + Uridine  (periplasm)
   Genes: k141_70_4

2. 3'-nucleotidase (CMP) (periplasm), EC 3.1.3.6
   3 CMP + H2O -> Cytidine + Phosphate  (periplasm)
   Genes: k141_37_6 or k141_70_4

3. 3'-nucleotidase (AMP) (periplasm), EC 3.1.3.6
   3 AMP + H2O -> Adenosine + Phosphate  (periplasm)
   Genes: k141_37_6 or k141_70_4

4. 3'-nucleotidase (GMP) (periplasm), EC 3.1.3.6
   Guanosine 3 phosphate + H2O -> Guanosine + Phosphate  (periplasm)
   Genes: k141_70_4

5. Adenylate kinase, EC 2.7.4.3
   AMP + ATP <-> 2 ADP  (cytosol)
   Genes: k141_45_351

6. Adentylate kinase (GTP), EC 2.7.4.10, 2.7.4.4
   AMP + GTP <-> ADP + GDP  (cytosol)
   Genes: k141_31_162 or k141_45_351

7. ADPribose diphosphatase, EC 3.6.1.13
   ADPribose + H2O -> AMP + 2 H+ + Alpha-D-Ribose 5-phosphate  (cytosol)
   Genes: k141_17_16 or k141_32_47

8. Ap4A synthetase, EC 2.7.7
   2 ATP + H+ -> P1,P4-Bis(5'-adenosyl) tetraphosphate + Diphosphate  (cytosol)
   Genes: k141_29_70

9. Ap4A hydrolase, EC 3.6.1.41
   P1,P4-Bis(5'-adenosyl) tetraphosphate + H2O -> 2 ADP + 2 H+  (cytosol)

10. ATP amine hydrolysis (spontaneous), EC 3.5.4.17, 3.5.4.18
   ATP + H2O + H+ -> ITP + Ammonium  (cytosol)
   Genes: none (spontaneous)

11. Adentylate kinase (ITP)
   AMP + ITP <-> ADP + IDP  (cytosol)
   Genes: k141_45_351

12. Nucleoside-triphosphatase (ITP), EC 3.6.1.5
   H2O + ITP -> H+ + IDP + Phosphate  (cytosol)
   Genes: k141_45_144

13. Nucleoside triphosphate pyrophosphorylase (itp), EC 3.6.1.-, 3.6.1.8, 3.6.1.9
   H2O + ITP -> H+ + IMP + Diphosphate  (cytosol)
   Genes: k141_31_63 or k141_43_37

14. 5'-nucleotidase (IMP), EC 3.1.3.5, 3.1.3.99
   H2O + IMP -> Inosine + Phosphate  (cytosol)
   Genes: k141_37_6

15. Purine-nucleoside phosphorylase (Inosine), EC 2.4.2.1, 2.4.2.15
   Inosine + Phosphate <-> Hypoxanthine + Alpha-D-Ribose 1-phosphate  (cytosol)
   Genes: k141_31_23 or k141_54_24

16. Hypoxanthine phosphoribosyltransferase (Hypoxanthine), EC 2.4.2.8
   Hypoxanthine + 5-Phospho-alpha-D-ribose 1-diphosphate -> IMP + Diphosphate  (cytosol)
   Genes: k141_16_52

17. Purine-nucleoside phosphorylase (Deoxyinosine), EC 2.4.2.1, 2.4.2.4
   Deoxyinosine + Phosphate <-> 2-Deoxy-D-ribose 1-phosphate + Hypoxanthine  (cytosol)
   Genes: k141_31_23 or k141_54_24

18. Deoxyuridine phosphorylase, EC 2.4.2.1, 2.4.2.2, 2.4.2.3, 2.4.2.4
   Deoxyuridine + Phosphate <-> 2-Deoxy-D-ribose 1-phosphate + Uracil  (cytosol)
   Genes: k141_31_23 or k141_54_24

19. Purine-nucleoside phosphorylase (Deoxyadenosine), EC 2.4.2.1
   Deoxyadenosine + Phosphate <-> 2-Deoxy-D-ribose 1-phosphate + Adenine  (cytosol)
   Genes: k141_31_23 or k141_54_24

20. Purine-nucleoside phosphorylase (Deoxyguanosine), EC 2.4.2.1, 2.4.2.4
   Deoxyguanosine + Phosphate <-> 2-Deoxy-D-ribose 1-phosphate + Guanine  (cytosol)
   Genes: k141_31_23 or k141_54_24

21. Thymidine phosphorylase, EC 2.4.2.2, 2.4.2.4
   Phosphate + Thymidine <-> 2-Deoxy-D-ribose 1-phosphate + Thymine  (cytosol)
   Genes: k141_54_24

22. Guanine deaminase, EC 3.5.4.3
   Guanine + H2O + H+ -> Ammonium + Xanthine  (cytosol)
   Genes: k141_41_248

23. Purine-nucleoside phosphorylase (Xanthosine), EC 2.4.2.-, 2.4.2.1
   Phosphate + Xanthosine <-> Alpha-D-Ribose 1-phosphate + Xanthine  (cytosol)
   Genes: k141_31_23 or k141_54_24

24. Purine-nucleoside phosphorylase (Adenosine), EC 2.4.2.1
   Adenosine + Phosphate <-> Adenine + Alpha-D-Ribose 1-phosphate  (cytosol)
   Genes: k141_31_23 or k141_54_24

25. Adenine phosphoribosyltransferase, EC 2.4.2.7, 2.4.2.8
   Adenine + 5-Phospho-alpha-D-ribose 1-diphosphate -> AMP + Diphosphate  (cytosol)
   Genes: k141_16_52 or k141_3_4

26. Purine-nucleoside phosphorylase (Guanosine), EC 2.4.2.1, 2.4.2.15
   Guanosine + Phosphate <-> Guanine + Alpha-D-Ribose 1-phosphate  (cytosol)
   Genes: k141_31_23 or k141_54_24

27. Guanine phosphoribosyltransferase, EC 2.4.2.22, 2.4.2.7, 2.4.2.8
   Guanine + 5-Phospho-alpha-D-ribose 1-diphosphate -> GMP + Diphosphate  (cytosol)
   Genes: k141_16_52 or k141_3_4

28. Guanylate kinase (GMP:ATP), EC 2.7.4.8
   ATP + GMP <-> ADP + GDP  (cytosol)
   Genes: k141_31_162 or k141_70_41

29. 5'-nucleotidase (GMP), EC 3.1.3.5
   GMP + H2O -> Guanosine + Phosphate  (cytosol)
   Genes: k141_37_6 or k141_45_344

30. Pyrimidine-nucleoside phosphorylase (uracil), EC 2.4.2.2, 2.4.2.3
   Phosphate + Uridine <-> Alpha-D-Ribose 1-phosphate + Uracil  (cytosol)
   Genes: k141_31_23

31. Uracil phosphoribosyltransferase, EC 2.4.2.9
   5-Phospho-alpha-D-ribose 1-diphosphate + Uracil -> Diphosphate + UMP  (cytosol)
   Genes: k141_45_30

32. 5'-nucleotidase (UMP), EC 3.1.3.5
   H2O + UMP -> Phosphate + Uridine  (cytosol)
   Genes: k141_37_6 or k141_45_344

33. Uridine kinase  ATPUridine, EC 2.7.1.213, 2.7.1.48
   ATP + Uridine -> ADP + H+ + UMP  (cytosol)
   Genes: k141_45_343 or k141_47_32

34. UMP kinase, EC 2.7.4.14, 2.7.4.22, 2.7.4.4
   ATP + UMP <-> ADP + UDP  (cytosol)
   Genes: k141_45_158 or k141_45_351 or k141_45_43 or k141_54_13 or (k141_45_158 and k141_45_43)

35. Uridine kinase (GTP:Uridine), EC 2.7.1.48
   GTP + Uridine -> GDP + H+ + UMP  (cytosol)
   Genes: k141_45_343 or k141_47_32

36. Xanthine phosphoribosyltransferase, EC 2.4.2.22, 2.4.2.8
   5-Phospho-alpha-D-ribose 1-diphosphate + Xanthine -> Diphosphate + Xanthosine 5'-phosphate  (cytosol)
   Genes: k141_16_52

37. 5'-nucleotidase (XMP), EC 3.1.3.5
   H2O + Xanthosine 5'-phosphate -> Phosphate + Xanthosine  (cytosol)
   Genes: k141_37_6 or k141_45_344

38. Cytosine deaminase, EC 3.5.4.1
   Cytosine + H2O + H+ -> Ammonium + Uracil  (cytosol)
   Genes: k141_67_35

39. Cytidylate kinase (CMP), EC 2.7.4.14, 2.7.4.25
   ATP + CMP <-> ADP + CDP  (cytosol)
   Genes: k141_45_43 or k141_54_13

40. Nucleoside-diphosphate kinase (ATP:CDP), EC 2.7.4.6
   ATP + CDP <-> ADP + CTP  (cytosol)
   Genes: k141_45_351

41. Nucleoside-triphosphatase (CTP), EC 3.6.1.15, 3.6.1.5
   CTP + H2O -> CDP + H+ + Phosphate  (cytosol)
   Genes: k141_45_144

42. Pyruvate kinase(4), EC 2.7.1.40
   CDP + H+ + Phosphoenolpyruvate -> CTP + Pyruvate  (cytosol)
   Genes: k141_16_57

43. Nucleoside triphosphate pyrophosphorylase (ctp), EC 3.6.1.65, 3.6.1.8, 3.6.1.9
   CTP + H2O -> CMP + H+ + Diphosphate  (cytosol)
   Genes: k141_31_63 or k141_58_74

44. Ribonucleoside triphosphate reductase  CTP, EC 1.17.4.2
   CTP + Reduced thioredoxin -> DCTP + H2O + Oxidized thioredoxin  (cytosol)
   Genes: k141_31_36 or k141_41_197

45. DCTP deaminase, EC 3.5.4.13
   DCTP + H2O + H+ -> DUTP + Ammonium  (cytosol)
   Genes: k141_54_27

46. DUTP diphosphatase, EC 3.6.1.-, 3.6.1.23, 3.6.1.9
   DUTP + H2O -> DUMP + H+ + Diphosphate  (cytosol)
   Genes: k141_31_63 or k141_43_37 or k141_58_74

47. 5'-nucleotidase (dUMP), EC 3.1.3.5, 3.1.3.89
   DUMP + H2O -> Deoxyuridine + Phosphate  (cytosol)
   Genes: k141_37_6 or k141_45_344

48. Deoxyuridine kinase (ATP:Deoxyuridine), EC 2.7.1.145, 2.7.1.21
   ATP + Deoxyuridine -> ADP + DUMP + H+  (cytosol)
   Genes: k141_45_98

49. Thymidylate synthase, EC 2.1.1.45
   DUMP + 5,10-Methylenetetrahydrofolate -> 7,8-Dihydrofolate + DTMP  (cytosol)
   Genes: k141_3_100

50. DTMP kinase, EC 2.7.4.12, 2.7.4.13, 2.7.4.9
   ATP + DTMP <-> ADP + DTDP  (cytosol)
   Genes: k141_70_41

51. Nucleoside-diphosphate kinase (ATP:dTDP), EC 2.7.4.6
   ATP + DTDP <-> ADP + DTTP  (cytosol)
   Genes: k141_45_351

52. Nucleoside triphosphate pyrophosphorylase (dttp), EC 3.6.1.19, 3.6.1.9
   DTTP + H2O -> DTMP + H+ + Diphosphate  (cytosol)
   Genes: k141_31_63 or k141_37_52 or k141_58_74

53. 5'-nucleotidase (dTMP), EC 3.1.3.35, 3.1.3.5, 3.1.3.89
   DTMP + H2O -> Phosphate + Thymidine  (cytosol)
   Genes: k141_37_6 or k141_45_344

54. Thymidine kinase (ATP:thymidine), EC 2.7.1.145, 2.7.1.21
   ATP + Thymidine -> ADP + DTMP + H+  (cytosol)
   Genes: k141_45_98 or k141_70_41

55. Uridylate kinase (dUMP), EC 2.7.4.13, 2.7.4.4, 2.7.4.9
   ATP + DUMP <-> ADP + DUDP  (cytosol)
   Genes: k141_45_158 or k141_45_351 or k141_45_43 or k141_70_41

56. Nucleoside-diphosphate kinase (ATP:dUDP), EC 2.7.4.6
   ATP + DUDP <-> ADP + DUTP  (cytosol)
   Genes: k141_45_351

57. Nucleoside-diphosphate kinase (ATP:dCDP), EC 2.7.4.6
   ATP + DCDP <-> ADP + DCTP  (cytosol)
   Genes: k141_45_351

58. Nucleoside triphosphate pyrophosphorylase (dctp), EC 3.6.1.12, 3.6.1.65, 3.6.1.9
   DCTP + H2O -> DCMP + H+ + Diphosphate  (cytosol)
   Genes: k141_31_63 or k141_58_74

59. Cytidylate kinase (dCMP), EC 2.7.4.13, 2.7.4.14, 2.7.4.25
   ATP + DCMP <-> ADP + DCDP  (cytosol)
   Genes: k141_45_43

60. 5'-nucleotidase (dCMP), EC 3.1.3.5, 3.1.3.89
   DCMP + H2O -> Deoxycytidine + Phosphate  (cytosol)
   Genes: k141_37_6 or k141_45_344

61. Deoxycytidine deaminase, EC 3.5.4.5
   Deoxycytidine + H2O + H+ -> Deoxyuridine + Ammonium  (cytosol)
   Genes: k141_54_27

62. Ribonucleoside-diphosphate reductase (CDP), EC 1.17.4.1
   CDP + Reduced thioredoxin -> DCDP + H2O + Oxidized thioredoxin  (cytosol)
   Genes: k141_31_36 or k141_41_197 or k141_43_13 or k141_45_302 or (k141_31_36 and k141_45_302)

63. Diguanylate cyclase
   2 GTP -> Cyclic diguanosine monophosphate + 2 Diphosphate  (cytosol)
   Genes: k141_32_41 or k141_33_5 or k141_45_67

64. GTP diphosphohydrolase, EC 3.6.1.5
   GTP + 2 H2O -> GMP + 2 H+ + 2 Phosphate  (cytosol)
   Genes: k141_31_196

65. GTP amine hydrolysis (spontaneous)
   GTP + H2O + H+ -> Ammonium + XTP  (cytosol)
   Genes: none (spontaneous)

66. Nucleoside triphosphate pyrophosphorylase (xtp), EC 3.6.1.-, 3.6.1.66
   H2O + XTP -> H+ + Diphosphate + Xanthosine 5'-phosphate  (cytosol)
   Genes: k141_31_63 or k141_43_37

67. Linear diguanylate phosphodiesterase
   5-Phosphoguanylyl(3->5)guanosine + H2O -> 2 GMP + H+  (cytosol)

68. Nucleoside-diphosphate kinase (ATP:GDP), EC 2.7.4.6
   ATP + GDP <-> ADP + GTP  (cytosol)
   Genes: k141_45_351

69. Nucleoside-diphosphate kinase (ATP:UDP), EC 2.7.4.6
   ATP + UDP <-> ADP + UTP  (cytosol)
   Genes: k141_45_351

70. Nucleoside triphosphate pyrophosphorylase (utp), EC 3.6.1.8, 3.6.1.9
   H2O + UTP -> H+ + Diphosphate + UMP  (cytosol)
   Genes: k141_31_63 or k141_37_52 or k141_43_37

71. Ribonucleoside triphosphate reductase  UTP, EC 1.17.4.2
   Reduced thioredoxin + UTP -> DUTP + H2O + Oxidized thioredoxin  (cytosol)
   Genes: k141_31_36 or k141_41_197

72. Nicotinate-nucleotide adenylyltransferase, EC 2.7.7.1, 2.7.7.18
   ATP + H+ + Nicotinate D-ribonucleotide <-> Deamino-NAD+ + Diphosphate  (cytosol)
   Genes: k141_31_163

73. 5'-nucleotidase (UMP), EC 3.1.3.5
   H2O + UMP -> Phosphate + Uridine  (periplasm)
   Genes: k141_70_4

74. 5'-nucleotidase (CMP), EC 3.1.3.5, 3.1.3.91
   CMP + H2O -> Cytidine + Phosphate  (cytosol)
   Genes: k141_37_6 or k141_45_344

75. ATP:cytidine 5'-phosphotransferase, EC 2.7.1.213, 2.7.1.48
   ATP + Cytidine -> ADP + CMP + H+  (cytosol)
   Genes: k141_45_343 or k141_47_32

76. Cytidine kinase (GTP), EC 2.7.1.213, 2.7.1.48
   Cytidine + GTP -> CMP + GDP + H+  (cytosol)
   Genes: k141_45_343 or k141_47_32

77. 5'-nucleotidase (AMP), EC 3.1.3.5
   AMP + H2O -> Adenosine + Phosphate  (cytosol)
   Genes: k141_37_6 or k141_45_344

78. Adenosine deaminase, EC 3.5.4.4
   Adenosine + H2O + H+ -> Inosine + Ammonium  (cytosol)
   Genes: k141_67_35

79. Adenosine kinase, EC 2.7.1.20, 2.7.1.74
   Adenosine + ATP -> ADP + AMP + H+  (cytosol)
   Genes: k141_3_85 or k141_45_351

80. Nucleoside-triphosphatase (GTP), EC 3.6.1.15, 3.6.1.5, 3.6.5.1, 3.6.5.2, 3.6.5.3, 3.6.5.4, 3.6.5.5, 3.6.5.6
   GTP + H2O -> GDP + H+ + Phosphate  (cytosol)
   Genes: k141_29_103 or k141_41_108 or k141_45_144 or k141_45_29 or k141_49_6 or (k141_29_103 and k141_3_134 and k141_43_37)

81. Nucleoside triphosphate pyrophosphorylase (gtp), EC 3.6.1.-, 3.6.1.8, 3.6.1.9
   GTP + H2O -> GMP + H+ + Diphosphate  (cytosol)
   Genes: k141_31_63 or k141_43_37

82. Nucleoside triphosphate pyrophosphorylase (atp), EC 3.6.1.8, 3.6.1.9
   ATP + H2O -> AMP + H+ + Diphosphate  (cytosol)
   Genes: k141_31_63

83. Pyruvate kinase(2), EC 2.7.1.40
   H+ + Phosphoenolpyruvate + UDP -> Pyruvate + UTP  (cytosol)
   Genes: k141_16_57

84. Pyruvate kinase(3), EC 2.7.1.40
   GDP + H+ + Phosphoenolpyruvate -> GTP + Pyruvate  (cytosol)
   Genes: k141_16_57

85. Ribonucleoside-diphosphate reductase (ADP), EC 1.17.4.1
   ADP + Reduced thioredoxin -> DADP + H2O + Oxidized thioredoxin  (cytosol)
   Genes: k141_31_36 or k141_41_197 or k141_43_13 or k141_45_302 or (k141_31_36 and k141_45_302)

86. Deoxyadenylate kinase, EC 2.7.4.11, 2.7.4.13, 2.7.4.3
   ATP + DAMP <-> ADP + DADP  (cytosol)
   Genes: k141_45_351

87. Nucleoside-diphosphate kinase (ATP:dADP), EC 2.7.4.6
   ATP + DADP <-> ADP + DATP  (cytosol)
   Genes: k141_45_351

88. DATP amine hydrolysis (spontaneous)
   DATP + H2O + H+ -> DITP(4-) + Ammonium  (cytosol)
   Genes: none (spontaneous)

89. Nucleoside triphosphate pyrophosphorylase (ditp), EC 3.6.1.-, 3.6.1.66
   DITP(4-) + H2O -> DIMP C10H12N4O7P + H+ + Diphosphate  (cytosol)
   Genes: k141_31_63 or k141_43_37

90. 5'-nucleotidase (dIMP)
   DIMP C10H12N4O7P + H2O -> Deoxyinosine + Phosphate  (cytosol)
   Genes: k141_37_6

91. Nucleoside triphosphate pyrophosphorylase (datp), EC 3.6.1.19, 3.6.1.9
   DATP + H2O -> DAMP + H+ + Diphosphate  (cytosol)
   Genes: k141_31_63

92. 5'-nucleotidase (dAMP), EC 3.1.3.5, 3.1.3.89
   DAMP + H2O -> Deoxyadenosine + Phosphate  (cytosol)
   Genes: k141_37_6 or k141_45_344

93. Deoxyadenosine deaminase, EC 3.5.4.4
   Deoxyadenosine + H2O + H+ -> Deoxyinosine + Ammonium  (cytosol)
   Genes: k141_67_35

94. Ribonucleoside-diphosphate reductase (GDP), EC 1.17.4.1
   GDP + Reduced thioredoxin -> DGDP + H2O + Oxidized thioredoxin  (cytosol)
   Genes: k141_31_36 or k141_41_197 or k141_43_13 or k141_45_302 or (k141_31_36 and k141_45_302)

95. Deoxyguanylate kinase (dGMP:ATP), EC 2.7.4.12, 2.7.4.13, 2.7.4.8
   ATP + DGMP <-> ADP + DGDP  (cytosol)
   Genes: k141_31_162 or k141_70_41

96. Nucleoside-diphosphate kinase (ATP:dGDP), EC 2.7.4.6
   ATP + DGDP <-> ADP + DGTP  (cytosol)
   Genes: k141_45_351

97. Nucleoside triphosphate pyrophosphorylase (dgtp), EC 3.6.1.-, 3.6.1.19, 3.6.1.9
   DGTP + H2O -> DGMP + H+ + Diphosphate  (cytosol)
   Genes: k141_31_63 or k141_43_37

98. 5'-nucleotidase (dGMP), EC 3.1.3.5, 3.1.3.89
   DGMP + H2O -> Deoxyguanosine + Phosphate  (cytosol)
   Genes: k141_37_6 or k141_45_344

99. Ribonucleoside-diphosphate reductase (UDP), EC 1.17.4.1
   Reduced thioredoxin + UDP -> DUDP + H2O + Oxidized thioredoxin  (cytosol)
   Genes: k141_31_36 or k141_41_197 or k141_43_13 or k141_45_302 or (k141_31_36 and k141_45_302)

100. Ribonucleoside triphosphate reductase  ATP, EC 1.17.4.2
   ATP + Reduced thioredoxin -> DATP + H2O + Oxidized thioredoxin  (cytosol)
   Genes: k141_31_36 or k141_41_197

101. Ribonucleoside triphosphate reductase  GTP, EC 1.17.4.2
   GTP + Reduced thioredoxin -> DGTP + H2O + Oxidized thioredoxin  (cytosol)
   Genes: k141_31_36 or k141_41_197

102. Ribonucleoside-triphosphate reductase (GTP) (flavodoxin)
   Flavodoxin (reduced) - obsolete + GTP -> DGTP + Flavodoxin (oxidized) - obsolete + H2O  (cytosol)

Genes: k141_70_4, k141_37_6, k141_67_35, k141_45_351, k141_31_162, k141_3_85, k141_17_16, k141_32_47, k141_16_52, k141_3_4, k141_29_70, k141_45_343, k141_47_32, k141_45_43, k141_54_13, k141_54_27, k141_70_41, k141_32_41, k141_33_5, k141_45_67, k141_45_98, k141_31_23, k141_54_24, k141_31_63, k141_43_37, k141_58_74, k141_31_196, k141_41_248, k141_31_163, k141_45_344, k141_45_144, k141_29_103, k141_41_108, k141_45_29, k141_49_6, k141_3_134, k141_37_52, k141_16_57, k141_31_36, k141_41_197, k141_43_13, k141_45_302, k141_3_100, k141_45_158, k141_45_30